Cardiolipin Biosynthesis CL(20:2(11Z,14Z)/16:1(9Z)/22:6(4Z,7Z,10Z,13Z,16Z,19Z)/18:1(9Z)) (SMP0688522)

Organism: Rattus norvegicus
Category: Metabolite Pathway / Metabolic

Summary
Cardiolipin (CL) is an important component of the inner mitochondrial membrane where it constitutes about 20% of the total lipid composition. It is essential for the optimal function of numerous enzymes that are involved in mitochondrial energy metabolism (Wikipedia). Cardiolipin biosynthesis occurs mainly in the mitochondria, but there also exists an alternative synthesis route for CDP-diacylglycerol that takes place in the endoplasmic reticulum. This second route may supplement this pathway. All membrane-localized enzymes are coloured dark green in the image. First, dihydroxyacetone phosphate (or glycerone phosphate) from glycolysis is used by the cytosolic enzyme glycerol-3-phosphate dehydrogenase [NAD(+)] to synthesize sn-glycerol 3-phosphate. Second, the mitochondrial outer membrane enzyme glycerol-3-phosphate acyltransferase esterifies an acyl-group to the sn-1 position of sn-glycerol 3-phosphate to form 1-acyl-sn-glycerol 3-phosphate (lysophosphatidic acid or LPA). Third, the enzyme 1-acyl-sn-glycerol-3-phosphate acyltransferase converts LPA into phosphatidic acid (PA or 1,2-diacyl-sn-glycerol 3-phosphate) by esterifying an acyl-group to the sn-2 position of the glycerol backbone. PA is then transferred to the inner mitochondrial membrane to continue cardiolipin synthesis. Fourth, magnesium-dependent phosphatidate cytidylyltransferase catalyzes the conversion of PA into CDP-diacylglycerol. Fifth, CDP-diacylglycerol--glycerol-3-phosphate 3-phosphatidyltransferase synthesizes phosphatidylglycerophosphate (PGP). Sixth, phosphatidylglycerophosphatase and protein-tyrosine phosphatase dephosphorylates PGP to form phosphatidylglycerol (PG). Last, cardiolipin synthase catalyzes the synthesis of cardiolipin by transferring a phosphatidyl group from a second CDP-diacylglycerol to PG. It requires a divalent metal cation cofactor.

References
PMID 15057822, PMID 22673903, PMID 15489334, PMID 15632090